Lactobacillus helveticus strain KLDS1.8701 (Tjmoutinho/Lactobacillus): Glyoxylate and dicarboxylate metabolism
Organism: Lactobacillus helveticus
3 reactions and 4 genes.
The model file names no subsystems; reactions are grouped by the subsystem or pathway that their identifiers have in BiGG, VMH, KEGG or MetaCyc, so a group may be only a fragment of its pathway.

reaction | equation | compartment | EC | gene rule | PMID
rxn00324_c: Glycolate:NADP+ oxidoreductase | NADP + Glycolate ⇌ NADPH + Glyoxalate + H+ | cytosol | 1.1.1.26, 1.1.1.79 | (1587_._22_._peg_._1516 or 1587_._22_._peg_._1517) and (1587_._22_._peg_._1516 or 1587_._22_._peg_._1517) | -
rxn00512_c: Glycolate:NAD+ oxidoreductase | NAD + Glycolate ⇌ NADH + Glyoxalate + H+ | cytosol | 1.1.1.26, 1.1.1.29, 1.1.99.14 | ((1587_._22_._peg_._1516 or 1587_._22_._peg_._1517) and (1587_._22_._peg_._1516 or 1587_._22_._peg_._1517)) or (1587_._22_._peg_._1516 or 1587_._22_._peg_._1517) | -
rxn01014_c: hydroxypyruvate carboxy-lyase (glycolaldehyde-forming) | H+ + Hydroxypyruvate ⇌ CO2 + Glycolaldehyde | cytosol | 4.1.1.40 | 1587_._22_._peg_._2108 or 1587_._22_._peg_._734 | -